Transport, Inner Membrane in an organism or community that the file does not name (part 2 of 2)
Subsystem of SRR9275346.asm1 (Gibbons-Lab/2021_microbiome_course_data), a genome-scale metabolic model of an organism or community that the file does not name. It holds 188 reactions and 99 genes.
The model file names no subsystems; reactions are grouped by the subsystem or pathway that their identifiers have in BiGG, VMH, KEGG or MetaCyc, so a group may be only a fragment of its pathway.

- ATP [cytosol] + H2O [cytosol] + Phosphatidylethanolamine (ditetradecanoyl, n-C14:0) [cytosol] → ADP [cytosol] + H+ [cytosol] + Phosphatidylethanolamine (ditetradecanoyl, n-C14:0) [periplasm] + Phosphate [cytosol]. Phosphatidylethanolamine transport via ABC system (n-C14:0, periplasm), encoded by k141_340_8.
- ATP [cytosol] + H2O [cytosol] + Phosphatidylethanolamine (ditetradec-7-enoyl, n-C14:1) [cytosol] → ADP [cytosol] + H+ [cytosol] + Phosphatidylethanolamine (ditetradec-7-enoyl, n-C14:1) [periplasm] + Phosphate [cytosol]. Phosphatidylethanolamine transport via ABC system (n-C14:1, periplasm), encoded by k141_340_8.
- ATP [cytosol] + H2O [cytosol] + Phosphatidylethanolamine (dihexadecanoyl, n-C16:0) [cytosol] → ADP [cytosol] + H+ [cytosol] + Phosphatidylethanolamine (dihexadecanoyl, n-C16:0) [periplasm] + Phosphate [cytosol]. Phosphatidylethanolamine transport via ABC system (n-C16:0, periplasm), encoded by k141_340_8.
- ATP [cytosol] + H2O [cytosol] + Phosphatidylethanolamine (dihexadec-9enoyl, n-C16:1) [cytosol] → ADP [cytosol] + H+ [cytosol] + Phosphatidylethanolamine (dihexadec-9enoyl, n-C16:1) [periplasm] + Phosphate [cytosol]. Phosphatidylethanolamine transport via ABC system (n-C16:1, periplasm), encoded by k141_340_8.
- ATP [cytosol] + H2O [cytosol] + Phosphatidylethanolamine (dioctadecanoyl, n-C18:0) [cytosol] → ADP [cytosol] + H+ [cytosol] + Phosphatidylethanolamine (dioctadecanoyl, n-C18:0) [periplasm] + Phosphate [cytosol]. Phosphatidylethanolamine transport via ABC system (n-C18:0, periplasm), encoded by k141_340_8.
- ATP [cytosol] + H2O [cytosol] + Phosphatidylethanolamine (dioctadec-11-enoyl, n-C18:1) [cytosol] → ADP [cytosol] + H+ [cytosol] + Phosphatidylethanolamine (dioctadec-11-enoyl, n-C18:1) [periplasm] + Phosphate [cytosol]. Phosphatidylethanolamine transport via ABC system (n-C18:1, periplasm), encoded by k141_340_8.
- ATP [cytosol] + H2O [cytosol] + Phosphatidylglycerol (didodecanoyl, n-C12:0) [cytosol] → ADP [cytosol] + H+ [cytosol] + Phosphatidylglycerol (didodecanoyl, n-C12:0) [periplasm] + Phosphate [cytosol]. Phosphatidylglycerol transport via ABC system (n-C12:0, periplasm), encoded by k141_340_8.
- ATP [cytosol] + H2O [cytosol] + Phosphatidylglycerol (ditetradecanoyl, n-C14:0) [cytosol] → ADP [cytosol] + H+ [cytosol] + Phosphatidylglycerol (ditetradecanoyl, n-C14:0) [periplasm] + Phosphate [cytosol]. Phosphatidylglycerol transport via ABC system (n-C14:0, periplasm), encoded by k141_340_8.
- ATP [cytosol] + H2O [cytosol] + Phosphatidylglycerol (ditetradec-7-enoyl, n-C14:1) [cytosol] → ADP [cytosol] + H+ [cytosol] + Phosphatidylglycerol (ditetradec-7-enoyl, n-C14:1) [periplasm] + Phosphate [cytosol]. Phosphatidylglycerol transport via ABC system (n-C14:1, periplasm), encoded by k141_340_8.
- ATP [cytosol] + H2O [cytosol] + Phosphatidylglycerol (dihexadecanoyl, n-C16:0) [cytosol] → ADP [cytosol] + H+ [cytosol] + Phosphatidylglycerol (dihexadecanoyl, n-C16:0) [periplasm] + Phosphate [cytosol]. Phosphatidylglycerol transport via ABC system (n-C16:0, periplasm), encoded by k141_340_8.
- ATP [cytosol] + H2O [cytosol] + Phosphatidylglycerol (dihexadec-9-enoyl, n-C16:1) [cytosol] → ADP [cytosol] + H+ [cytosol] + Phosphatidylglycerol (dihexadec-9-enoyl, n-C16:1) [periplasm] + Phosphate [cytosol]. Phosphatidylglycerol transport via ABC system (n-C16:1, periplasm), encoded by k141_340_8.
- ATP [cytosol] + H2O [cytosol] + Phosphatidylglycerol (dioctadecanoyl, n-C18:0) [cytosol] → ADP [cytosol] + H+ [cytosol] + Phosphatidylglycerol (dioctadecanoyl, n-C18:0) [periplasm] + Phosphate [cytosol]. Phosphatidylglycerol transport via ABC system (n-C18:0, periplasm), encoded by k141_340_8.
- ATP [cytosol] + H2O [cytosol] + Phosphatidylglycerol (dioctadec-11-enoyl, n-C18:1) [cytosol] → ADP [cytosol] + H+ [cytosol] + Phosphatidylglycerol (dioctadec-11-enoyl, n-C18:1) [periplasm] + Phosphate [cytosol]. Phosphatidylglycerol transport via ABC system (n-C18:1, periplasm), encoded by k141_340_8.
- ATP [cytosol] + H2O [cytosol] + Phosphatidylglycerophosphate (didodecanoyl, n-C12:0) [cytosol] → ADP [cytosol] + H+ [cytosol] + Phosphatidylglycerophosphate (didodecanoyl, n-C12:0) [periplasm] + Phosphate [cytosol]. Phosphatidylglycerophosphate transport via ABC system (n-C12:0, periplasm), encoded by k141_340_8.
- ATP [cytosol] + H2O [cytosol] + Phosphatidylglycerophosphate (ditetradecanoyl, n-C14:0) [cytosol] → ADP [cytosol] + H+ [cytosol] + Phosphatidylglycerophosphate (ditetradecanoyl, n-C14:0) [periplasm] + Phosphate [cytosol]. Phosphatidylglycerophosphate transport via ABC system (n-C14:0, periplasm), encoded by k141_340_8.
- ATP [cytosol] + H2O [cytosol] + Phosphatidylglycerophosphate (ditetradec-7-enoyl, n-C14:1) [cytosol] → ADP [cytosol] + H+ [cytosol] + Phosphatidylglycerophosphate (ditetradec-7-enoyl, n-C14:1) [periplasm] + Phosphate [cytosol]. Phosphatidylglycerophosphate transport via ABC system (n-C14:1, periplasm), encoded by k141_340_8.
- ATP [cytosol] + H2O [cytosol] + Phosphatidylglycerophosphate (dihexadecanoyl, n-C16:0) [cytosol] → ADP [cytosol] + H+ [cytosol] + Phosphatidylglycerophosphate (dihexadecanoyl, n-C16:0) [periplasm] + Phosphate [cytosol]. Phosphatidylglycerophosphate transport via ABC system (n-C16:0, periplasm), encoded by k141_340_8.
- ATP [cytosol] + H2O [cytosol] + Phosphatidylglycerophosphate (dihexadec-9-enoyl, n-C16:1) [cytosol] → ADP [cytosol] + H+ [cytosol] + Phosphatidylglycerophosphate (dihexadec-9-enoyl, n-C16:1) [periplasm] + Phosphate [cytosol]. Phosphatidylglycerophosphate transport via ABC system (n-C16:1, periplasm), encoded by k141_340_8.
- ATP [cytosol] + H2O [cytosol] + Phosphatidylglycerophosphate (dioctadecanoyl, n-C18:0) [cytosol] → ADP [cytosol] + H+ [cytosol] + Phosphatidylglycerophosphate (dioctadecanoyl, n-C18:0) [periplasm] + Phosphate [cytosol]. Phosphatidylglycerophosphate transport via ABC system (n-C18:0, periplasm), encoded by k141_340_8.
- ATP [cytosol] + H2O [cytosol] + Phosphatidylglycerophosphate (dioctadec-11-enoyl, n-C18:1) [cytosol] → ADP [cytosol] + H+ [cytosol] + Phosphatidylglycerophosphate (dioctadec-11-enoyl, n-C18:1) [periplasm] + Phosphate [cytosol]. Phosphatidylglycerophosphate transport via ABC system (n-C18:1, periplasm), encoded by k141_340_8.
- Sodium [periplasm] + Propionate (n-C3:0) [periplasm] → Sodium [cytosol] + Propionate (n-C3:0) [cytosol]. Na+/Propionate symporter (periplasm), encoded by k141_848_35.
- ATP [cytosol] + H2O [cytosol] + L-Proline [periplasm] → ADP [cytosol] + H+ [cytosol] + Phosphate [cytosol] + L-Proline [cytosol]. L-proline transport via ABC system (periplasm), encoded by k141_340_37 or k141_512_160 or (k141_512_168 and k141_512_81 and k141_512_83) or (k141_512_229 and k141_848_89 and k141_848_90 and k141_848_91 and k141_848_92).
- H+ [periplasm] + L-Proline [periplasm] → H+ [cytosol] + L-Proline [cytosol]. L-proline reversible transport via proton symport (periplasm), encoded by k141_848_107.
- Sodium [periplasm] + L-Proline [periplasm] → Sodium [cytosol] + L-Proline [cytosol]. Na+/Proline-L symporter (periplasm), encoded by k141_848_35.
- ATP [cytosol] + H2O [cytosol] + Putrescine [periplasm] → ADP [cytosol] + H+ [cytosol] + Phosphate [cytosol] + Putrescine [cytosol]. Putrescine transport via ABC system (periplasm) (EC 3.6.3.31), encoded by k141_661_44 or (k141_466_2 and k141_661_46) or (k141_512_205 and k141_661_46) or (k141_661_44 and k141_661_46) or (k141_661_44 and k141_661_45 and k141_661_46).
- H+ [periplasm] + Putrescine [periplasm] → H+ [cytosol] + Putrescine [cytosol]. Putrescine transport in via proton symport, encoded by k141_512_179.
- Quinate [periplasm] ⇌ Quinate [cytosol]. Quinate transport (periplasm), no gene assigned.
- H+ [periplasm] + Quinate [periplasm] → H+ [cytosol] + Quinate [cytosol]. Quinateproton symport transport, encoded by k141_848_103.
- 3 Hydroxy 4Z decenic acid [periplasm] ⇌ 3 Hydroxy 4Z decenic acid [cytosol]. R 3 Hydroxy acid transport diffusion C101   periplasm, no gene assigned.
- ATP [cytosol] + H2O [cytosol] + D-Ribose [periplasm] → ADP [cytosol] + H+ [cytosol] + Phosphate [cytosol] + D-Ribose [cytosol]. D-ribose transport via ABC system (periplasm) (EC 3.6.3.17), encoded by k141_456_74 or k141_459_7 or k141_682_1 or k141_711_160 or k141_711_210.
- ATP [cytosol] + H2O [cytosol] + Salmochelin-S4 [cytosol] → ADP [cytosol] + H+ [cytosol] + Phosphate [cytosol] + Salmochelin-S4 [periplasm]. Salmochelin S4 transport via ABC system periplasm, encoded by k141_340_9.
- Sodium [periplasm] + L-Serine [periplasm] → Sodium [cytosol] + L-Serine [cytosol]. L-serine via sodium symport (periplasm), encoded by k141_512_194.
- H+ [periplasm] + Shikimate [periplasm] → H+ [cytosol] + Shikimate [cytosol]. Shikimate transport in via proton symport (periplasm), encoded by k141_848_103.
- ATP [cytosol] + H2O [cytosol] + Sulfite [periplasm] → ADP [cytosol] + H+ [cytosol] + Phosphate [cytosol] + Sulfite [cytosol]. Sulfite transport via ABC system (periplasm), encoded by k141_711_132 or (k141_340_53 and k141_711_442).
- Phosphoenolpyruvate [cytosol] + Sucrose [periplasm] → Pyruvate [cytosol] + Sucrose 6-phosphate [cytosol]. Sucrose transport via PEP:Pyr  (periplasm), encoded by k141_848_192.
- ATP [cytosol] + H2O [cytosol] + L-Threonine [periplasm] → ADP [cytosol] + H+ [cytosol] + Phosphate [cytosol] + L-Threonine [cytosol]. L-threonine transport via ABC system (periplasm), encoded by k141_512_225 and k141_512_226 and k141_512_227 and k141_512_228.
- Sodium [periplasm] + L-Threonine [periplasm] → Sodium [cytosol] + L-Threonine [cytosol]. L-threonine  via sodium symport (periplasm), encoded by k141_512_194.
- 2 4 6 Trinitrotoluene [periplasm] → 2 4 6 Trinitrotoluene [cytosol]. Trinitrotoluene transport via diffusion  periplasm to cytosol  irreversible, no gene assigned.
- H+ [periplasm] + Urate [periplasm] → H+ [cytosol] + Urate [cytosol]. Uric acid transporter, encoded by k141_456_124.
- H+ [periplasm] + Uracil [periplasm] → H+ [cytosol] + Uracil [cytosol]. Uracil transport in via proton symport (periplasm), encoded by k141_456_124 or k141_512_35.
- Urea [periplasm] ⇌ Urea [cytosol]. Urea transport via facilitate diffusion (periplasm), encoded by k141_625_20.
- H+ [periplasm] + Uridine [periplasm] → H+ [cytosol] + Uridine [cytosol]. Uridine transport in via proton symport (periplasm), no gene assigned.
- ATP [cytosol] + H2O [cytosol] + L-Valine [periplasm] → ADP [cytosol] + H+ [cytosol] + Phosphate [cytosol] + L-Valine [cytosol]. L-valine transport via ABC system (periplasm), encoded by (k141_512_168 and k141_512_81 and k141_512_83) or (k141_512_225 and k141_512_226 and k141_512_227 and k141_512_228).
- H+ [periplasm] + L-Valine [periplasm] → H+ [cytosol] + L-Valine [cytosol]. L-valine reversible transport via proton symport (periplasm), encoded by k141_648_1.
- H+ [periplasm] + Xanthine [periplasm] → H+ [cytosol] + Xanthine [cytosol]. Xanthine transport in via proton symport (periplasm), encoded by k141_456_124 or k141_512_35.
- Xanthine [periplasm] ⇌ Xanthine [cytosol]. Xanthine reversible transport (periplasm), no gene assigned.
- ATP [cytosol] + H2O [cytosol] + D-Xylose [periplasm] → ADP [cytosol] + H+ [cytosol] + Phosphate [cytosol] + D-Xylose [cytosol]. D-xylose transport via ABC system (periplasm), encoded by k141_711_210.
- H+ [periplasm] + D-Xylose [periplasm] → H+ [cytosol] + D-Xylose [cytosol]. D-xylose transport in via proton symport (periplasm), encoded by k141_340_11 or k141_656_3 or k141_711_498.
- 4-Hydroxybenzoate [cytosol] + H+ [periplasm] → 4-Hydroxybenzoate [periplasm] + H+ [cytosol]. 4-hydroxybenzoate transport out via antiporter, no gene assigned.
- 4-Hydroxybenzoate [periplasm] + H+ [periplasm] → 4-Hydroxybenzoate [cytosol] + H+ [cytosol]. UHBZ1t LPAREN pp RPAREN, encoded by k141_711_323.
- ATP [cytosol] + H2O [cytosol] + (2R,4S)-2-methyl-2,3,3,4-tetrahydroxytetrahydrofuran [periplasm] → ADP [cytosol] + H+ [cytosol] + (2R,4S)-2-methyl-2,3,3,4-tetrahydroxytetrahydrofuran [cytosol] + Phosphate [cytosol]. Autoinducer-2 ABC transporter, encoded by k141_848_92.
- (2R,4S)-2-methyl-2,3,3,4-tetrahydroxytetrahydrofuran [cytosol] → (2R,4S)-2-methyl-2,3,3,4-tetrahydroxytetrahydrofuran [periplasm]. Quorum signal AI-2 exporter, no gene assigned.
- L-Arabinose [periplasm] + ATP [cytosol] + H2O [cytosol] → ADP [cytosol] + L-Arabinose [cytosol] + H+ [cytosol] + Phosphate [cytosol]. L-arabinose transport via ABC system (periplasm) (EC 3.6.3.17), encoded by k141_456_74 or k141_682_1.
- L-Arabinose [cytosol] + H+ [periplasm] → L-Arabinose [periplasm] + H+ [cytosol]. L-arabinose transport via proton antiport (periplasm), encoded by k141_512_76 or k141_711_447.
- L-Arabinose [periplasm] + H+ [periplasm] → L-Arabinose [cytosol] + H+ [cytosol]. L-arabinose transport via proton symport (periplasm), encoded by k141_340_11.
- Agmatine [cytosol] + L-Arginine [periplasm] ⇌ Agmatine [periplasm] + L-Arginine [cytosol]. Arginine/agmatine antiport (periplasm), no gene assigned.
- L-Arginine [periplasm] + Ornithine [cytosol] ⇌ L-Arginine [cytosol] + Ornithine [periplasm]. Arginine/ornithine antiporter (periplasm), no gene assigned.
- L-Arginine [cytosol] + H+ [periplasm] → L-Arginine [periplasm] + H+ [cytosol]. L-arginine transport out via proton antiport (cytoplasm to periplasm), no gene assigned.
- L-Arginine [periplasm] + ATP [cytosol] + H2O [cytosol] → ADP [cytosol] + L-Arginine [cytosol] + H+ [cytosol] + Phosphate [cytosol]. L-arginine transport via ABC system (periplasm) (EC 3.6.3.21), encoded by k141_512_197 or (k141_456_119 and k141_512_80) or (k141_456_119 and k141_512_82) or (k141_512_197 and k141_512_80) or (k141_512_197 and k141_512_85) or (k141_512_80 and k141_711_210) or (k141_512_168 and k141_512_81 and k141_512_83) or (k141_512_169 and k141_512_198 and k141_711_210) or (k141_512_197 and k141_512_198 and k141_512_82) or (k141_511_59 and k141_512_169 and k141_512_80 and k141_711_210).
- L-Arginine [periplasm] + H+ [periplasm] → L-Arginine [cytosol] + H+ [cytosol]. L lysine transport in via proton symport  periplasm, encoded by k141_625_67.
- ATP [cytosol] + H2O [cytosol] + Ornithine [periplasm] → ADP [cytosol] + H+ [cytosol] + Ornithine [cytosol] + Phosphate [cytosol]. Ornithine transport via ABC system (periplasm) (EC 3.6.3.21), encoded by k141_512_197 or (k141_456_119 and k141_512_80) or (k141_456_119 and k141_512_82) or (k141_512_197 and k141_512_80) or (k141_512_197 and k141_512_198 and k141_512_82) or (k141_512_166 and k141_512_167 and k141_512_169 and k141_512_80).
- Cadmium [cytosol] + H+ [periplasm] + Potassium [periplasm] → Cadmium [periplasm] + H+ [cytosol] + Potassium [cytosol]. Cadmium (Cd+2) transport out via proton antiport (periplasm), encoded by k141_711_435.
- Potassium [cytosol] + Ammonium [periplasm] → Potassium [periplasm] + Ammonium [cytosol]. Ammonium transport out via K+ antiport (periplasm), encoded by k141_848_141.
- Co2+ [cytosol] + H+ [periplasm] + Potassium [periplasm] → Co2+ [periplasm] + H+ [cytosol] + Potassium [cytosol]. Cobalt transport out via proton antiporter (periplasm), encoded by k141_711_435.
- H+ [periplasm] + Potassium [periplasm] + Nickel [cytosol] → H+ [cytosol] + Potassium [cytosol] + Nickel [periplasm]. Nickel transport out via antiport (periplasm), encoded by k141_711_435.
- H+ [periplasm] + Potassium [periplasm] + Zinc [cytosol] → H+ [cytosol] + Potassium [cytosol] + Zinc [periplasm]. Zinc transport out via antiport (periplasm), encoded by k141_711_435.
- ATP [cytosol] + Chromate [periplasm] + H2O [cytosol] → ADP [cytosol] + Chromate [cytosol] + H+ [cytosol] + Phosphate [cytosol]. Chromate transport via ABC system (periplasm), encoded by k141_711_132 or (k141_340_53 and k141_711_442).
- Chromate [cytosol] + H+ [periplasm] → Chromate [periplasm] + H+ [cytosol]. Chromate transport out via proton antiport (cytoplasm to periplasm), no gene assigned.
- ATP [cytosol] + L-Cysteine [cytosol] + H2O [cytosol] → ADP [cytosol] + L-Cysteine [periplasm] + H+ [cytosol] + Phosphate [cytosol]. L-cysteine export via ABC system (cytoplasm to periplasm) (EC 3.6.3.21), encoded by k141_340_8 or k141_625_78 or (k141_218_51 and k141_625_78).
- ATP [cytosol] + L-Cysteine [periplasm] + H2O [cytosol] → ADP [cytosol] + L-Cysteine [cytosol] + H+ [cytosol] + Phosphate [cytosol]. L-cysteine uptake via ABC system (periplasm) (EC 3.6.3.21), encoded by (k141_512_167 and k141_512_85) or (k141_512_166 and k141_512_167 and k141_512_85).
- D Arabinose [periplasm] + ATP [cytosol] + H2O [cytosol] → ADP [cytosol] + D Arabinose [cytosol] + H+ [cytosol] + Phosphate [cytosol]. D-arabinose transport via ABC system (periplasm), encoded by k141_682_1.
- D Arabinose [cytosol] + H+ [periplasm] → D Arabinose [periplasm] + H+ [cytosol]. D-arabinose transport via proton antiport (periplasm), no gene assigned.
- D Arabinose [periplasm] + H+ [periplasm] → D Arabinose [cytosol] + H+ [cytosol]. D-arabinose transport via proton symport (periplasm), encoded by k141_340_11.
- ATP [cytosol] + Glycine betaine [periplasm] + H2O [cytosol] → ADP [cytosol] + Glycine betaine [cytosol] + H+ [cytosol] + Phosphate [cytosol]. Glycine betaine transport via ABC system (periplasm), encoded by k141_456_59.
- Glycine betaine [cytosol] + H+ [periplasm] → Glycine betaine [periplasm] + H+ [cytosol]. Glycine betaine transport via proton antiport (periplasm), no gene assigned.
- Glycine [periplasm] + H+ [periplasm] → Glycine [cytosol] + H+ [cytosol]. Glycine transport in via proton symport (periplasm), encoded by k141_848_114.
- Glycine [cytosol] ⇌ Glycine [periplasm]. Glycine transport via facillitated diffusion, encoded by k141_625_20.
- ATP [cytosol] + Reduced glutathione [cytosol] + H2O [cytosol] → ADP [cytosol] + Reduced glutathione [periplasm] + H+ [cytosol] + Phosphate [cytosol]. Glutathione export via ABC system (cytoplasm to periplasm), encoded by k141_340_8 or k141_625_78 or (k141_218_51 and k141_625_78).
- ATP [cytosol] + Reduced glutathione [periplasm] + H2O [cytosol] → ADP [cytosol] + Reduced glutathione [cytosol] + H+ [cytosol] + Phosphate [cytosol]. Reduced glutathione via ABC system (periplasm), encoded by (k141_711_312 and k141_711_313 and k141_711_347) or (k141_711_312 and k141_711_313 and k141_711_314 and k141_711_347).
- H+ [periplasm] + Lactose [cytosol] → H+ [cytosol] + Lactose [periplasm]. Lactose transport via proton aniport (periplasm), encoded by k141_512_76 or k141_711_447.
- H+ [periplasm] + Lactose [periplasm] → H+ [cytosol] + Lactose [cytosol]. Lactose transport via proton symport (periplasm), encoded by k141_711_489.
- ATP [cytosol] + H2O [cytosol] + L-Lysine [periplasm] → ADP [cytosol] + H+ [cytosol] + L-Lysine [cytosol] + Phosphate [cytosol]. L-lysine transport via ABC system (periplasm) (EC 3.6.3.21), encoded by k141_512_197 or (k141_456_119 and k141_512_80) or (k141_456_119 and k141_512_82) or (k141_512_169 and k141_512_83) or (k141_512_197 and k141_512_80) or (k141_512_197 and k141_512_85) or (k141_512_197 and k141_512_198 and k141_512_82) or (k141_512_166 and k141_512_167 and k141_512_169 and k141_512_80).
- H+ [periplasm] + L-Lysine [cytosol] → H+ [cytosol] + L-Lysine [periplasm]. L-lysine transport out via proton antiport (cytoplasm to periplasm), no gene assigned.
- H+ [periplasm] + L-Lysine [periplasm] → H+ [cytosol] + L-Lysine [cytosol]. L-lysine transport in via proton symport (periplasm), encoded by k141_625_67.
- H+ [periplasm] + Melibiose [periplasm] → H+ [cytosol] + Melibiose [cytosol]. Melibiose transport in via symport (periplasm), encoded by k141_656_3.
- H+ [periplasm] + Melibiose [cytosol] → H+ [cytosol] + Melibiose [periplasm]. Melibiose transport in via antiport (periplasm), encoded by k141_512_76 or k141_711_447.
- Manganese [cytosol] → Manganese [periplasm]. Manganese transport in via permease (no H+), encoded by k141_625_49.
- H+ [periplasm] + Manganese [periplasm] → H+ [cytosol] + Manganese [cytosol]. Manganese (Mn+2) transport in via proton symport (periplasm), encoded by k141_625_86 or k141_711_160.
- H+ [periplasm] + L-Phenylalanine [periplasm] → H+ [cytosol] + L-Phenylalanine [cytosol]. L-phenylalanine reversible transport via proton symport (periplasm), encoded by k141_848_107 or k141_848_80.
- L-Phenylalanine [cytosol] → L-Phenylalanine [periplasm]. L-phenylalanine transport out (periplasm), encoded by k141_848_80.
- ATP [cytosol] + H2O [cytosol] + Spermidine [periplasm] → ADP [cytosol] + H+ [cytosol] + Phosphate [cytosol] + Spermidine [cytosol]. Spermidine transport via ABC system (periplasm) (EC 3.6.3.31), encoded by k141_661_44 or (k141_661_44 and k141_661_46).
- H+ [periplasm] + Spermidine [cytosol] → H+ [cytosol] + Spermidine [periplasm]. Spermidine transport out via proton antiport (periplasm), no gene assigned.
- H+ [periplasm] + L-Tryptophan [periplasm] → H+ [cytosol] + L-Tryptophan [cytosol]. L-tryptophan reversible transport via proton symport (periplasm), encoded by k141_848_107 or k141_848_80.
- L-Tryptophan [cytosol] → L-Tryptophan [periplasm]. L-tryptophan transport out (periplasm), encoded by k141_848_80.
- H+ [periplasm] + L-Tyrosine [periplasm] → H+ [cytosol] + L-Tyrosine [cytosol]. L-tyrosine reversible transport via proton symport (periplasm), encoded by k141_848_107 or k141_848_80.
- L-Tyrosine [cytosol] → L-Tyrosine [periplasm]. L-tyrosine transport out (periplasm), encoded by k141_848_80.